Biosynthesis of amino acids - Stenotrophomonas pavanii
KEGG pathway spaq01230
Organism: Stenotrophomonas pavanii (Prokaryotes > Bacteria > other Gammaproteobacteria > Stenotrophomonas)
The steps and any description are KEGG's general ones. This genome's genes are matched to them by orthology.
Only part of this genome's gene assignments is listed here.
Class: Pathway map

This map presents a modular architecture of the biosynthesis pathways of twenty amino acids, which may be viewed as consisting of the core part and its extensions. The core part is the KEGG module for conversion of three-carbon compounds from glyceraldehyde-3P to pyruvate, together with the pathways around serine and glycine. This KEGG module is the most conserved one in the KEGG MODULE database and is found in almost all the completely sequenced genomes. The extensions are the pathways containing the reaction modules RM001, RM033, RM032, and RM002 for biosynthesis of branched-chain amino acids (left) and basic amino acids (bottom), and the pathways for biosynthesis of histidine and aromatic amino acids (top right). It is interesting to note that the so-called essential amino acids that cannot be synthesized in human and other organisms generally appear in these extensions. Furthermore, the bottom extension of basic amino acids appears to be most divergent containing multiple pathways for lysine biosynthesis and multiple gene sets for arginine biosynthesis.

Valine/isoleucine biosynthesis, pyruvate => valine / 2-oxobutanoate => isoleucine (module M00019, complete in this genome)
1) Pyruvate => (S)-2-Acetolactate. Reaction R00226.
2) (S)-2-Acetolactate <=> 3-Hydroxy-3-methyl-2-oxobutanoic acid (R05071, EC 1.1.1.86). Catalysed by ketol-acid reductoisomerase: ilvC (STNY_R35410).
3) 3-Hydroxy-3-methyl-2-oxobutanoic acid => (R)-2,3-Dihydroxy-3-methylbutanoate. (R)-2,3-Dihydroxy-3-methylbutanoate + NADP+ <=> 3-Hydroxy-3-methyl-2-oxobutanoic acid + NADPH + H+ (R04440, EC 1.1.1.86). Catalysed by ketol-acid reductoisomerase: ilvC.
* Alternative to steps 2-3: (S)-2-Acetolactate => (R)-2,3-Dihydroxy-3-methylbutanoate. (R)-2,3-Dihydroxy-3-methylbutanoate + NADP+ <=> (S)-2-Acetolactate + NADPH + H+ (R04439, EC 1.1.1.86). Catalysed by ketol-acid reductoisomerase: ilvC.
4) (R)-2,3-Dihydroxy-3-methylbutanoate => 3-Methyl-2-oxobutanoic acid. (R)-2,3-Dihydroxy-3-methylbutanoate <=> 3-Methyl-2-oxobutanoic acid + H2O (R04441, EC 4.2.1.9). Catalysed by dihydroxy-acid dehydratase: ilvD (STNY_R40360).
5) 3-Methyl-2-oxobutanoic acid <=> L-Valine. Reaction R01214.
6) New starting compound: 2-Oxobutanoate => (S)-2-Aceto-2-hydroxybutanoate. Reaction R08648.
7) (S)-2-Aceto-2-hydroxybutanoate <=> (R)-3-Hydroxy-3-methyl-2-oxopentanoate (R05069, EC 1.1.1.86). Catalysed by ketol-acid reductoisomerase: ilvC.
8) (R)-3-Hydroxy-3-methyl-2-oxopentanoate => (R)-2,3-Dihydroxy-3-methylpentanoate. (R)-2,3-Dihydroxy-3-methylpentanoate + NADP+ <=> (R)-3-Hydroxy-3-methyl-2-oxopentanoate + NADPH + H+ (R05068, EC 1.1.1.86). Catalysed by ketol-acid reductoisomerase: ilvC.
9) (R)-2,3-Dihydroxy-3-methylpentanoate => (S)-3-Methyl-2-oxopentanoic acid. (R)-2,3-Dihydroxy-3-methylpentanoate <=> (S)-3-Methyl-2-oxopentanoic acid + H2O (R05070, EC 4.2.1.9). Catalysed by dihydroxy-acid dehydratase: ilvD.
10) (S)-3-Methyl-2-oxopentanoic acid <=> L-Isoleucine. Reaction R02199.

Glycolysis, core module involving three-carbon compounds (module M00002, complete in this genome)
1) Glycerone phosphate <=> D-Glyceraldehyde 3-phosphate. D-Glyceraldehyde 3-phosphate <=> Glycerone phosphate (R01015, EC 5.3.1.1). Catalysed by triosephosphate isomerase (TIM): STNY_R30160.
2) D-Glyceraldehyde 3-phosphate <=> 3-Phospho-D-glyceroyl phosphate. D-Glyceraldehyde 3-phosphate + Orthophosphate + NAD+ <=> 3-Phospho-D-glyceroyl phosphate + NADH + H+ (R01061, EC 1.2.1.12). Catalysed by glyceraldehyde 3-phosphate dehydrogenase (phosphorylating): gap (STNY_R34320).
3) 3-Phospho-D-glyceroyl phosphate <=> 3-Phospho-D-glycerate. ATP + 3-Phospho-D-glycerate <=> ADP + 3-Phospho-D-glyceroyl phosphate (R01512, EC 2.7.2.3). Catalysed by phosphoglycerate kinase: STNY_R34290.
4) 3-Phospho-D-glycerate <=> 2-Phospho-D-glycerate. 2-Phospho-D-glycerate <=> 3-Phospho-D-glycerate (R01518, EC 5.4.2.11). Catalysed by 2,3-bisphosphoglycerate-dependent phosphoglycerate mutase: gpmA (STNY_R13150).
5) 2-Phospho-D-glycerate <=> Phosphoenolpyruvate. 2-Phospho-D-glycerate <=> Phosphoenolpyruvate + H2O (R00658, EC 4.2.1.11). Catalysed by enolase 1/2/3: eno (STNY_R15740).
6) Phosphoenolpyruvate => Pyruvate. ATP + Pyruvate <=> ADP + Phosphoenolpyruvate (R00200, EC 2.7.1.40). Catalysed by pyruvate kinase: pyk (STNY_R34270).

Tryptophan biosynthesis, chorismate => tryptophan (module M00023, complete in this genome)
1) Chorismate => Anthranilate. Chorismate + Ammonia <=> Anthranilate + Pyruvate + H2O (R00985, EC 4.1.3.27). Catalysed by anthranilate synthase component I: STNY_R39100. Alternatively: Chorismate + L-Glutamine <=> Anthranilate + Pyruvate + L-Glutamate (R00986, EC 4.1.3.27). Catalysed by anthranilate synthase component I: STNY_R39100.
2) Anthranilate => N-(5-Phospho-D-ribosyl)anthranilate. N-(5-Phospho-D-ribosyl)anthranilate + Diphosphate <=> Anthranilate + 5-Phospho-alpha-D-ribose 1-diphosphate (R01073, EC 2.4.2.18). Catalysed by anthranilate phosphoribosyltransferase: trpD (STNY_R39070).
3) N-(5-Phospho-D-ribosyl)anthranilate => 1-(2-Carboxyphenylamino)-1-deoxy-D-ribulose 5-phosphate. Reaction R03509.
4) 1-(2-Carboxyphenylamino)-1-deoxy-D-ribulose 5-phosphate => Indoleglycerol phosphate. 1-(2-Carboxyphenylamino)-1-deoxy-D-ribulose 5-phosphate <=> Indoleglycerol phosphate + CO2 + H2O (R03508, EC 4.1.1.48). Catalysed by indole-3-glycerol phosphate synthase: trpC (STNY_R39060).
5) Indoleglycerol phosphate => L-Tryptophan. L-Serine + Indoleglycerol phosphate <=> L-Tryptophan + D-Glyceraldehyde 3-phosphate + H2O (R02722, EC 4.2.1.20). Catalysed by tryptophan synthase alpha chain: STNY_R30230; tryptophan synthase beta chain: trpB (STNY_R30250).

Shikimate pathway, phosphoenolpyruvate + erythrose-4P => chorismate (module M00022, complete in this genome)
1) Phosphoenolpyruvate + D-Erythrose 4-phosphate => 2-Dehydro-3-deoxy-D-arabino-heptonate 7-phosphate. Reaction R01826.
2) 2-Dehydro-3-deoxy-D-arabino-heptonate 7-phosphate => 3-Dehydroquinate. Reaction R03083.
3) 3-Dehydroquinate => 3-Dehydroshikimate. 3-Dehydroquinate <=> 3-Dehydroshikimate + H2O (R03084, EC 4.2.1.10). Catalysed by 3-dehydroquinate dehydratase I: STNY_R17420; 3-dehydroquinate dehydratase II: aroQ (STNY_R38410).
4) 3-Dehydroshikimate => Shikimate. Shikimate + NADP+ <=> 3-Dehydroshikimate + NADPH + H+ (R02413, EC 1.1.1.25). Catalysed by shikimate dehydrogenase: aroE (STNY_R40390).
5) Shikimate => Shikimate 3-phosphate. Reaction R02412.
6) Shikimate 3-phosphate => 5-O-(1-Carboxyvinyl)-3-phosphoshikimate. Phosphoenolpyruvate + Shikimate 3-phosphate <=> Orthophosphate + 5-O-(1-Carboxyvinyl)-3-phosphoshikimate (R03460, EC 2.5.1.19). Catalysed by 3-phosphoshikimate 1-carboxyvinyltransferase: aroA (STNY_R27270).
7) 5-O-(1-Carboxyvinyl)-3-phosphoshikimate => Chorismate. 5-O-(1-Carboxyvinyl)-3-phosphoshikimate <=> Chorismate + Orthophosphate (R01714, EC 4.2.3.5). Catalysed by chorismate synthase: aroC (STNY_R30330).

Pentose phosphate pathway, non-oxidative phase, fructose-6P => ribose-5P (module M00007, complete in this genome)
1) D-Fructose 6-phosphate + D-Glyceraldehyde 3-phosphate <=> D-Erythrose 4-phosphate + D-Xylulose 5-phosphate (R01067, EC 2.2.1.1). Catalysed by transketolase: tkt (STNY_R34440).
2) D-Erythrose 4-phosphate + D-Fructose 6-phosphate <=> Sedoheptulose 7-phosphate + D-Glyceraldehyde 3-phosphate. Reaction R08575.
3) Sedoheptulose 7-phosphate + D-Glyceraldehyde 3-phosphate <=> D-Ribose 5-phosphate + D-Xylulose 5-phosphate (R01641, EC 2.2.1.1). Catalysed by transketolase: tkt.
4) D-Xylulose 5-phosphate <=> D-Ribulose 5-phosphate. Reaction R01529.
5) D-Ribulose 5-phosphate <=> D-Ribose 5-phosphate. D-Ribose 5-phosphate <=> D-Ribulose 5-phosphate (R01056, EC 5.3.1.6). Catalysed by ribose 5-phosphate isomerase A: rpiA (STNY_R34970).

Phenylalanine biosynthesis, chorismate => phenylpyruvate => phenylalanine (module M00024, complete in this genome)
1) Chorismate <=> Prephenate (R01715, EC 5.4.99.5). Catalysed by chorismate mutase / prephenate dehydratase: pheA (STNY_R27280).
2) Prephenate => Phenylpyruvate. Prephenate <=> Phenylpyruvate + H2O + CO2 (R01373, EC 4.2.1.51). Catalysed by chorismate mutase / prephenate dehydratase: pheA.
3) Phenylpyruvate => L-Phenylalanine. Reaction R00694.

Cysteine biosynthesis, homocysteine + serine => cysteine (module M00338, complete in this genome)
1) L-Serine + L-Homocysteine => L-Cystathionine. L-Serine + L-Homocysteine <=> L-Cystathionine + H2O (R01290, EC 4.2.1.22). Catalysed by cystathionine beta-synthase: STNY_R05550.
2) L-Cystathionine => L-Cysteine. L-Cystathionine + H2O <=> L-Cysteine + Ammonia + 2-Oxobutanoate (R01001, EC 4.4.1.1). Catalysed by cystathionine gamma-lyase: STNY_R05560.

Citrate cycle, first carbon oxidation, oxaloacetate => 2-oxoglutarate (module M00010, complete in this genome)
1) Oxaloacetate + Acetyl-CoA => Citrate. Citrate + CoA <=> Acetyl-CoA + H2O + Oxaloacetate (R00351, EC 2.3.3.1, 2.3.3.5). Catalysed by citrate synthase: STNY_R34660; 2-methylcitrate synthase: prpC (STNY_R32000).
2) Citrate => Isocitrate. Citrate <=> cis-Aconitate + H2O (R01325, EC 4.2.1.3). Catalysed by aconitate hydratase: acnA (STNY_R19350); aconitate hydratase 2 / 2-methylisocitrate dehydratase: acnB (STNY_R19380). Then: Isocitrate <=> cis-Aconitate + H2O (R01900, EC 4.2.1.3). Catalysed by aconitate hydratase: acnA; aconitate hydratase 2 / 2-methylisocitrate dehydratase: acnB. Alternatively: Citrate <=> Isocitrate (R01324, EC 4.2.1.3). Catalysed by aconitate hydratase: acnA; aconitate hydratase 2 / 2-methylisocitrate dehydratase: acnB.
3) Isocitrate => 2-Oxoglutarate. Reaction R01899 then R00268 or R00267 or R00709.

Threonine biosynthesis, aspartate => homoserine => threonine (module M00018, partly present)
1) L-Aspartate => 4-Phospho-L-aspartate. ATP + L-Aspartate <=> ADP + 4-Phospho-L-aspartate (R00480, EC 2.7.2.4). Catalysed by bifunctional aspartokinase / homoserine dehydrogenase 1: thrA (STNY_R18560).
2) 4-Phospho-L-aspartate => L-Aspartate 4-semialdehyde. Reaction R02291.
3) L-Aspartate 4-semialdehyde => L-Homoserine. L-Homoserine + NAD+ <=> L-Aspartate 4-semialdehyde + NADH + H+ (R01773, EC 1.1.1.3). Catalysed by homoserine dehydrogenase: STNY_R32210; bifunctional aspartokinase / homoserine dehydrogenase 1: thrA. Alternatively: L-Homoserine + NADP+ <=> L-Aspartate 4-semialdehyde + NADPH + H+ (R01775, EC 1.1.1.3). Catalysed by homoserine dehydrogenase: STNY_R32210; bifunctional aspartokinase / homoserine dehydrogenase 1: thrA.
4) L-Homoserine => O-Phospho-L-homoserine. Reaction R01771.
5) O-Phospho-L-homoserine => L-Threonine. O-Phospho-L-homoserine + H2O <=> L-Threonine + Orthophosphate (R01466, EC 4.2.3.1). Catalysed by threonine synthase: thrC (STNY_R18580).

Urea cycle (module M00029, partly present)
1) Ammonia => Carbamoyl phosphate. Reaction R00149.
2) Carbamoyl phosphate + L-Ornithine => L-Citrulline. Reaction R01398.
3) L-Citrulline + L-Aspartate => N-(L-Arginino)succinate. ATP + L-Citrulline + L-Aspartate <=> AMP + Diphosphate + N-(L-Arginino)succinate (R01954, EC 6.3.4.5). Catalysed by argininosuccinate synthase: STNY_R29160.
4) N-(L-Arginino)succinate => L-Arginine + Fumarate. N-(L-Arginino)succinate <=> Fumarate + L-Arginine (R01086, EC 4.3.2.1). Catalysed by argininosuccinate lyase: argH (STNY_R29110).
5) L-Arginine => L-Ornithine + Urea. L-Arginine + H2O <=> L-Ornithine + Urea (R00551, EC 3.5.3.1). Catalysed by arginase: rocF (STNY_R02870).

Isoleucine biosynthesis, pyruvate => 2-oxobutanoate (module M00535, partly present)
1) Pyruvate => (R)-2-Methylmalate. Reaction R07399.
2) (R)-2-Methylmalate => 2-Methylmaleate. (R)-2-Methylmalate <=> 2-Methylmaleate + H2O (R03896, EC 4.2.1.35). Catalysed by 3-isopropylmalate/(R)-2-methylmalate dehydratase large subunit: leuC (STNY_R35470); 3-isopropylmalate/(R)-2-methylmalate dehydratase small subunit: leuD (STNY_R35480).
3) 2-Methylmaleate => D-erythro-3-Methylmalate. 2-Methylmaleate + H2O <=> D-erythro-3-Methylmalate (R03898, EC 4.2.1.35). Catalysed by 3-isopropylmalate/(R)-2-methylmalate dehydratase large subunit: leuC; 3-isopropylmalate/(R)-2-methylmalate dehydratase small subunit: leuD.
4) D-erythro-3-Methylmalate => 2-Oxobutanoate. 2-Oxobutanoate + CO2 + NADH + H+ <=> D-erythro-3-Methylmalate + NAD+ (R00994, EC 1.1.1.85). Catalysed by 3-isopropylmalate dehydrogenase: leuB (STNY_R35490).

Serine biosynthesis, glycerate-3P => serine (module M00020, partly present)
1) 3-Phospho-D-glycerate <=> 3-Phosphonooxypyruvate. 3-Phospho-D-glycerate + NAD+ <=> 3-Phosphonooxypyruvate + NADH + H+ (R01513, EC 1.1.1.95). Catalysed by D-3-phosphoglycerate dehydrogenase / 2-oxoglutarate reductase: serA (STNY_R18940).
2) 3-Phosphonooxypyruvate <=> O-Phospho-L-serine. O-Phospho-L-serine + 2-Oxoglutarate <=> 3-Phosphonooxypyruvate + L-Glutamate (R04173, EC 2.6.1.52). Catalysed by phosphoserine aminotransferase: serC (STNY_R27290).
3) O-Phospho-L-serine => L-Serine. Reaction R00582.

Further reactions
* 2,3,4,5-Tetrahydrodipicolinate => N-Succinyl-2-L-amino-6-oxoheptanedioate. Succinyl-CoA + 2,3,4,5-Tetrahydrodipicolinate + H2O <=> CoA + N-Succinyl-2-L-amino-6-oxoheptanedioate (R04365, EC 2.3.1.117). Catalysed by 2,3,4,5-tetrahydropyridine-2,6-dicarboxylate N-succinyltransferase: dapD (STNY_R13950).
* N-Succinyl-2-L-amino-6-oxoheptanedioate => N-Succinyl-LL-2,6-diaminoheptanedioate. N-Succinyl-LL-2,6-diaminoheptanedioate + 2-Oxoglutarate <=> N-Succinyl-2-L-amino-6-oxoheptanedioate + L-Glutamate (R04475, EC 2.6.1.17). Catalysed by acetylornithine/N-succinyldiaminopimelate aminotransferase: STNY_R35050.
* N-Succinyl-LL-2,6-diaminoheptanedioate => LL-2,6-Diaminoheptanedioate. N-Succinyl-LL-2,6-diaminoheptanedioate + H2O <=> Succinate + LL-2,6-Diaminoheptanedioate (R02734, EC 3.5.1.18). Catalysed by succinyl-diaminopimelate desuccinylase: dapE (STNY_R13980).
* L-Homoserine => O-Succinyl-L-homoserine. Succinyl-CoA + L-Homoserine <=> CoA + O-Succinyl-L-homoserine (R01777, EC 2.3.1.46). Catalysed by homoserine O-acetyltransferase/O-succinyltransferase: STNY_R28940.
* N-Acetyl-L-glutamate 5-semialdehyde => N-Acetylornithine. N-Acetylornithine + 2-Oxoglutarate <=> N-Acetyl-L-glutamate 5-semialdehyde + L-Glutamate (R02283, EC 2.6.1.11). Catalysed by acetylornithine/N-succinyldiaminopimelate aminotransferase: STNY_R35050.
* D-Fructose 6-phosphate <=> D-Fructose 1,6-bisphosphate. ATP + D-Fructose 6-phosphate <=> ADP + D-Fructose 1,6-bisphosphate (R00756, EC 2.7.1.11). Catalysed by ATP-dependent phosphofructokinase / diphosphate-dependent phosphofructokinase: STNY_R35170.
* D-Fructose 1,6-bisphosphate <=> D-Glyceraldehyde 3-phosphate. D-Fructose 1,6-bisphosphate <=> Glycerone phosphate + D-Glyceraldehyde 3-phosphate (R01068, EC 4.1.2.13). Catalysed by fructose-bisphosphate aldolase, class I: STNY_R34260.
* L-Glutamate => L-Glutamyl 5-phosphate. ATP + L-Glutamate <=> ADP + L-Glutamyl 5-phosphate (R00239, EC 2.7.2.11). Catalysed by glutamate 5-kinase: proB (STNY_R29090).
* L-Arogenate => L-Phenylalanine. L-Arogenate <=> L-Phenylalanine + H2O + CO2 (R00691, EC 4.2.1.51). Catalysed by chorismate mutase / prephenate dehydratase: pheA.
* O-Acetyl-L-serine + Hydrogen sulfide => L-Cysteine. O-Acetyl-L-serine + Hydrogen sulfide <=> L-Cysteine + Acetate (R00897, EC 2.5.1.47). Catalysed by cysteine synthase: STNY_R37100.
* 5-(5-Phospho-D-ribosylaminoformimino)-1-(5-phosphoribosyl)-imidazole-4-carboxamide <=> N-(5'-Phospho-D-1'-ribulosylformimino)-5-amino-1-(5''-phospho-D-ribosyl)-4-imidazolecarboxamide (R04640, EC 5.3.1.16). Catalysed by phosphoribosylformimino-5-aminoimidazole carboxamide ribotide isomerase: hisA (STNY_R18680).
* N-(5'-Phospho-D-1'-ribulosylformimino)-5-amino-1-(5''-phospho-D-ribosyl)-4-imidazolecarboxamide => D-erythro-1-(Imidazol-4-yl)glycerol 3-phosphate. N-(5'-Phospho-D-1'-ribulosylformimino)-5-amino-1-(5''-phospho-D-ribosyl)-4-imidazolecarboxamide + L-Glutamine <=> D-erythro-1-(Imidazol-4-yl)glycerol 3-phosphate + 1-(5'-Phosphoribosyl)-5-amino-4-imidazolecarboxamide + L-Glutamate (R04558, EC 4.3.2.10). Catalysed by imidazole glycerol-phosphate synthase subunit HisF: hisF (STNY_R18690); imidazole glycerol-phosphate synthase subunit HisH: hisH (STNY_R18670).
* D-erythro-1-(Imidazol-4-yl)glycerol 3-phosphate => 3-(Imidazol-4-yl)-2-oxopropyl phosphate. D-erythro-1-(Imidazol-4-yl)glycerol 3-phosphate <=> 3-(Imidazol-4-yl)-2-oxopropyl phosphate + H2O (R03457, EC 4.2.1.19). Catalysed by imidazoleglycerol-phosphate dehydratase / histidinol-phosphatase: hisB (STNY_R18660).
* L-Histidinol phosphate => L-Histidinol. L-Histidinol phosphate + H2O <=> L-Histidinol + Orthophosphate (R03013, EC 3.1.3.15). Catalysed by imidazoleglycerol-phosphate dehydratase / histidinol-phosphatase: hisB.
* 3-Methyl-2-oxobutanoic acid => alpha-Isopropylmalate. alpha-Isopropylmalate + CoA <=> Acetyl-CoA + 3-Methyl-2-oxobutanoic acid + H2O (R01213, EC 2.3.3.13). Catalysed by 2-isopropylmalate synthase: STNY_R35450.
* alpha-Isopropylmalate => (2R,3S)-3-Isopropylmalate. (2R,3S)-3-Isopropylmalate <=> alpha-Isopropylmalate (R10170, EC 4.2.1.33). Catalysed by 3-isopropylmalate/(R)-2-methylmalate dehydratase large subunit: leuC; 3-isopropylmalate/(R)-2-methylmalate dehydratase small subunit: leuD.
* (2R,3S)-3-Isopropylmalate => 4-Methyl-2-oxopentanoate. (2R,3S)-3-Isopropylmalate + NAD+ <=> 4-Methyl-2-oxopentanoate + CO2 + NADH + H+ (R10052, EC 1.1.1.85). Catalysed by 3-isopropylmalate dehydrogenase: leuB.
* L-Aspartate => L-Asparagine. ATP + L-Aspartate + L-Glutamine + H2O <=> AMP + Diphosphate + L-Asparagine + L-Glutamate (R00578, EC 6.3.5.4). Catalysed by asparagine synthase (glutamine-hydrolysing): asnB (STNY_R05410), asnB (STNY_R13990), asnB (STNY_R28280).
* L-Glutamate => L-Glutamine. ATP + L-Glutamate + Ammonia <=> ADP + Orthophosphate + L-Glutamine (R00253, EC 6.3.1.2). Catalysed by glutamine synthetase: glnA (STNY_R01160), STNY_R14590.
* L-Glutamine => L-Glutamate. 2 L-Glutamate + NADP+ <=> L-Glutamine + 2-Oxoglutarate + NADPH + H+ (R00114, EC 1.4.1.13). Catalysed by glutamate synthase (NADPH) large chain: gltB (STNY_R00780).
* Glycine <=> L-Serine. 5,10-Methylenetetrahydrofolate + Glycine + H2O <=> Tetrahydrofolate + L-Serine (R00945, EC 2.1.2.1). Catalysed by glycine hydroxymethyltransferase: STNY_R06400.
* O-Phospho-L-serine => L-Cysteine. O-Phospho-L-serine + Hydrogen sulfide <=> L-Cysteine + Orthophosphate (R07274, EC 2.5.1.47). Catalysed by cysteine synthase: STNY_R37100.
* L-Histidinol => L-Histidine. L-Histidinol + 2 NAD+ + H2O <=> L-Histidine + 2 NADH + 2 H+ (R01158, EC 1.1.1.23). Catalysed by histidinol dehydrogenase: hisD (STNY_R18640).

Modules complete in this genome
* Valine/isoleucine biosynthesis, pyruvate => valine / 2-oxobutanoate => isoleucine (M00019)
* Shikimate pathway, phosphoenolpyruvate + erythrose-4P => chorismate (M00022)
* Tryptophan biosynthesis, chorismate => tryptophan (M00023)
* Phenylalanine biosynthesis, chorismate => phenylpyruvate => phenylalanine (M00024)
* Tyrosine biosynthesis, chorismate => HPP => tyrosine (M00025)
* Histidine biosynthesis, PRPP => histidine (M00026)
* Ornithine biosynthesis, glutamate => ornithine (M00028)
* Cysteine biosynthesis, homocysteine + serine => cysteine (M00338)
* Citrate cycle, first carbon oxidation, oxaloacetate => 2-oxoglutarate (M00010)
* Glycolysis, core module involving three-carbon compounds (M00002)
* Pentose phosphate pathway, non-oxidative phase, fructose-6P => ribose-5P (M00007)
* Proline biosynthesis, glutamate => proline (M00015)
* Lysine biosynthesis, succinyl-DAP pathway, aspartate => lysine (M00016)
* Isoleucine biosynthesis, threonine => 2-oxobutanoate => isoleucine (M00570)
* Leucine biosynthesis, 2-oxoisovalerate => 2-oxoisocaproate (M00432)
* Arginine biosynthesis, glutamate => acetylcitrulline => arginine (M00845)
